One subsystem of AGORA2 Escherichia coli BCE030 MS 09, a genome-scale metabolic model of Escherichia coli BCE030 MS 09, version 2.01: 21 reactions and 35 genes.

1. aspartate kinase, irreversible
   L-aspartate + ATP -> 4-Phospho-L-aspartate + ADP  (cytosol)
   Genes: 1116116.3.4349.peg or 1116116.3.4423.peg or 1116116.3.8.peg

2. aspartate-semialdehyde dehydrogenase, EC 1.2.1.11
   L-Aspartate 4-semialdehyde + NADP+ + phosphate <-> 4-Phospho-L-aspartate + H+ + NADPH  (cytosol)
   Genes: 1116116.3.3749_2.peg

3. choline dehydrogenase, EC 1.1.1.-, 1.1.1.1
   Choline + NAD+ -> betaine aldehyde + H+ + NADH  (cytosol)
   Genes: (WP_001415739.1 or ECBCE030MS09_RS22375) or (ECBCE030MS09_RS06365 or WP_000737356.1 or WP_001058802.1 or ECBCE030MS09_RS17710 or ECBCE030MS09_RS02580 or ECBCE030MS09_RS05915)

4. betaine-aldehyde dehydrogenase, EC 1.2.1.8
   betaine aldehyde + H2O + NAD+ -> glycine betaine + 2 H+ + NADH  (cytosol)
   Genes: ECBCE030MS09_RS22370

5. betaine-aldehyde dehydrogenase, EC 1.2.1.8
   betaine aldehyde + H2O + NADP+ -> glycine betaine + 2 H+ + NADPH  (cytosol)
   Genes: ECBCE030MS09_RS22370

6. homoserine dehydrogenase (NADH), EC 1.1.1.3
   L-homoserine + NAD+ <-> L-Aspartate 4-semialdehyde + H+ + NADH  (cytosol)
   Genes: 1116116.3.4349_1.peg or 1116116.3.8_1.peg

7. homoserine dehydrogenase (NADPH), EC 1.1.1.3
   L-homoserine + NADP+ <-> L-Aspartate 4-semialdehyde + H+ + NADPH  (cytosol)
   Genes: 1116116.3.4349.peg or 1116116.3.8.peg

8. homoserine kinase, EC 2.7.1.39
   ATP + L-homoserine -> ADP + H+ + O-phosphonato-L-homoserine(2-)  (cytosol)
   Genes: 1116116.3.9_6.peg

9. Threonine Synthase, EC 4.2.3.1
   H2O + O-phosphonato-L-homoserine(2-) -> phosphate + L-threonine  (cytosol)
   Genes: 1116116.3.10.peg

10. Threonine aldolase
   L-threonine -> Acetaldehyde + Glycine  (cytosol)
   Genes: 1116116.3.940.peg

11. glycine-cleavage complex, EC 1.4.4.2
   Glycine + H+ + Lipoylprotein -> S-Aminomethyldihydrolipoylprotein + CO2  (cytosol)
   Genes: ECBCE030MS09_RS09700

12. glycine cleavage complex, EC 2.1.2.10
   S-Aminomethyldihydrolipoylprotein + 5,6,7,8-Tetrahydrofolate -> Dihydrolipolprotein + 5,10-Methylenetetrahydrofolate + Ammonium  (cytosol)
   Genes: (ECBCE030MS09_RS09690 and ECBCE030MS09_RS09695) or (WP_001028614.1 or ECBCE030MS09_RS11735)

13. glycine-cleavage complex, EC 1.8.1.4
   Dihydrolipolprotein + NAD+ -> H+ + Lipoylprotein + NADH  (cytosol)
   Genes: ECBCE030MS09_RS23305 or (ECBCE030MS09_RS09695 and ECBCE030MS09_RS09700) or unknown genes and ECBCE030MS09_RS09695)

14. Glycine Hydroxymethyltransferase, Reversible, EC 2.1.2.1
   L-serine + 5,6,7,8-Tetrahydrofolate <-> Glycine + H2O + 5,10-Methylenetetrahydrofolate  (cytosol)
   Genes: 1116116.3.2733.peg

15. glycine C-acetyltransferase, EC 2.3.1.29
   Acetyl-CoA + Glycine <-> L-2-amino-3-oxobutanoic acid + CoA  (cytosol)
   Genes: 1116116.3.3279_5.peg or 1116116.3.4004_4.peg

16. L-threonine dehydrogenase, EC 1.1.1.103
   NAD+ + L-threonine -> L-2-amino-3-oxobutanoic acid + H+ + NADH  (cytosol)
   Genes: 1116116.3.4003.peg

17. L-Threonine Deaminase, EC 4.3.1.19
   L-threonine -> 2-Oxobutanoate + Ammonium  (cytosol)
   Genes: 1116116.3.3426_2.peg or 1116116.3.4179_3.peg

18. 3-Phospho-D-glycerateNAD+ 2-oxidoreductase, EC 1.1.1.95
   3-Phospho-D-glycerate + NAD+ <-> 3-phosphonatooxypyruvate(3-) + H+ + NADH  (cytosol)
   Genes: 1116116.3.3131.peg

19. Phosphoserine Transaminase, EC 2.6.1.52
   3-phosphonatooxypyruvate(3-) + L-glutamate -> 2-Oxoglutarate + O-Phospho-L-serine  (cytosol)
   Genes: 1116116.3.979_2.peg

20. Phosphoserine Phosphatase (L-Serine), EC 3.1.3.3
   H2O + O-Phospho-L-serine -> phosphate + L-serine  (cytosol)
   Genes: 1116116.3.4904_4.peg

21. d_Serine deaminase, EC 4.3.1.18
   D-serine -> Ammonium + Pyruvate  (cytosol)
   Genes: ECBCE030MS09_RS12375 or WP_000426426.1

Subsystem: Glycine, serine, alanine, and threonine metabolism